ARA (lmarmiesse/TIMViz): methylhalides biosynthesis (plants)
Organism: Arabidopsis thaliana
3 reactions and 7 genes.

- iodide + S-adenosyl-L-methionine => S-adenosyl-L-homocysteine + methyl iodide in the cytosol. RXN-11241 (EC 2.1.1.165), encoded by GQT-2310 or GQT-945 or GQT-881 or GQT-744 or GQT-743 or GQT-742 or GQT-145.
- Br- + S-adenosyl-L-methionine => S-adenosyl-L-homocysteine + methyl bromide in the cytosol. RXN-11268 (EC 2.1.1.165), encoded by GQT-2310 or GQT-945 or GQT-881 or GQT-744 or GQT-743 or GQT-742 or GQT-145.
- chloride + S-adenosyl-L-methionine => S-adenosyl-L-homocysteine + methyl chloride in the cytosol. RXN-11267 (EC 2.1.1.165), encoded by GQT-2310 or GQT-945 or GQT-881 or GQT-744 or GQT-743 or GQT-742 or GQT-145.

Genes: GQT-2310, GQT-945, GQT-881, GQT-744, GQT-743, GQT-742, GQT-145